Nucleotide interconversion in Enterococcus faecium EnGen0312
Subsystem of AGORA2 Enterococcus faecium EnGen0312, a genome-scale metabolic model of Enterococcus faecium EnGen0312, version 2.01. It holds 65 reactions and 55 genes.

1. Adenylate Kinase (ADK1), EC 2.7.4.3
   AMP + ATP <=> 2 ADP  (cytosol)
   Genes: 1158652.3.96_17.peg

2. Adentylate Kinase (GTP) (ADK3), EC 2.7.4.10, 2.7.4.4
   AMP + GTP <=> ADP + GDP  (cytosol)
   Genes: 1158652.3.96_17.peg

3. Adenylate Cyclase (ADNCYC), EC 4.6.1.1
   ATP => 3,5-cyclic AMP(1-) + Diphosphate  (cytosol)
   Genes: (UKQ_RS09890 or E6A31_RS11670) or (E6A31_RS11670 or UKQ_RS09890)

4. Adenosine Kinase (ADNK1), EC 2.7.1.20, 2.7.1.74
   Adenosine + ATP => ADP + AMP + H+  (cytosol)
   Genes: coaE or UKQ_RS15260

5. ADPribose Diphosphatase (ADPRDP), EC 3.6.1.13
   ADPribose + H2O => AMP + 2 H+ + alpha-D-Ribose 5-phosphate  (cytosol)
   Genes: E6A31_RS02315 or UKQ_RS08490

6. 3, 5-Bisphosphate Nucleotidase (BPNT), EC 3.1.3.7, 3.1.3.97
   H2O + adenosine 3,5-bismonophosphate(4-) => AMP + phosphate  (cytosol)

7. ATPcytidine 5-Phosphotransferase (CYTDK1), EC 2.7.1.213, 2.7.1.48
   ATP + Cytidine => ADP + CMP + H+  (cytosol)
   Genes: UKQ_RS10285 or udk

8. cytidine kinase (GTP) (CYTDK2), EC 2.7.1.213, 2.7.1.48
   Cytidine + GTP => CMP + GDP + H+  (cytosol)
   Genes: UKQ_RS10285 or udk

9. Cytidylate Kinase (CMP) (CYTK1), EC 2.7.4.14, 2.7.4.25
   ATP + CMP <=> ADP + CDP  (cytosol)
   Genes: UKQ_RS18805 or WP_002303123.1

10. adenylate kinase (CTP) (ADK5)
   AMP + CTP <=> ADP + CDP  (cytosol)
   Genes: 1158652.3.96_17.peg

11. Nucleoside-Diphosphate Kinase (ATP:CDP) (NDPK3), EC 2.7.4.6
   ATP + CDP <=> ADP + CTP  (cytosol)
   Genes: UKQ_RS08075 or WP_002293327.1

12. ribonucleoside-triphosphate reductase (CTP) (RNTR3), EC 1.17.4.2
   CTP + Reduced thioredoxin => dCTP + H2O + Oxidized thioredoxin  (cytosol)
   Genes: UKQ_RS07560

13. adenylate kinase (dCTP) (ADK8)
   AMP + dCTP <=> ADP + dCDP  (cytosol)
   Genes: 1158652.3.96_17.peg

14. Cytidylate Kinase (dCMP) (CYTK2), EC 2.7.4.13, 2.7.4.14, 2.7.4.25
   ATP + dCMP <=> ADP + dCDP  (cytosol)
   Genes: UKQ_RS18805 or WP_002303123.1

15. Nucleoside-Diphosphate Kinase (ATP:dCDP) (NDPK7), EC 2.7.4.6
   ATP + dCDP <=> ADP + dCTP  (cytosol)
   Genes: UKQ_RS08075 or WP_002293327.1

16. Ribonucleoside-Diphosphate Reductase (CDP) (RNDR3), EC 1.17.4.1
   CDP + Reduced thioredoxin => dCDP + H2O + Oxidized thioredoxin  (cytosol)
   Genes: (UKQ_RS11320 or UKQ_RS09710) and (UKQ_RS07985 or UKQ_RS11315) and UKQ_RS09705

17. Deoxyadenosine Deaminase (DADA), EC 3.5.4.4
   2-deoxyadenosine + H2O + H+ => Deoxyinosine + Ammonium  (cytosol)
   Genes: E6A31_RS07725

18. Deoxyadenosine Kinase (DADNK), EC 2.7.1.145, 2.7.1.74, 2.7.1.76
   ATP + 2-deoxyadenosine => ADP + dAMP(2-) + H+  (cytosol)
   Genes: (UKQ_RS17035 or UKQ_RS15925 or UKQ_RS08115 or E6A31_RS02690) and (UKQ_RS17035 or UKQ_RS15925 or UKQ_RS08115 or WP_002317563.1 or E6A31_RS01965)

19. ATP:AMP Phosphotransferase Ec:2.7.4.11 (r0345)
   ATP + dAMP(2-) <=> ADP + dADP  (cytosol)
   Genes: E6A31_RS00440 or UKQ_RS04465

20. adenylate kinase (dATP) (ADK7)
   AMP + dATP <=> ADP + dADP  (cytosol)
   Genes: 1158652.3.96_17.peg

21. guanylate kinase (GMPdATP) (GK2), EC 2.7.4.8
   dATP + GMP <=> dADP + GDP  (cytosol)
   Genes: E6A31_RS06675 or UKQ_RS13925 or UKQ_RS17275 or WP_002287358.1

22. Nucleoside-Diphosphate Kinase (ATP:dADP) (NDPK8), EC 2.7.4.6
   ATP + dADP <=> ADP + dATP  (cytosol)
   Genes: UKQ_RS08075 or WP_002293327.1

23. Deoxyuridine Kinase (ATP:Deoxyuridine) (DURIK1), EC 2.7.1.145, 2.7.1.21
   ATP + Deoxyuridine => ADP + dUMP + H+  (cytosol)
   Genes: UKQ_RS09275 or E6A31_RS10500

24. Thymidylate Synthase (TMDS), EC 2.1.1.45
   dUMP + 5,10-Methylenetetrahydrofolate => 7,8-Dihydrofolate + dTMP  (cytosol)
   Genes: 1158652.3.1473_20.peg

25. DTMP Kinase (DTMPK), EC 2.7.4.12, 2.7.4.13, 2.7.4.9
   ATP + dTMP => ADP + dTDP  (cytosol)
   Genes: UKQ_RS07600 or tmk

26. adenylate kinase (dTTP) (ADK10)
   AMP + dTTP <=> ADP + dTDP  (cytosol)
   Genes: 1158652.3.96_17.peg

27. Nucleoside-Diphosphate Kinase (ATP:dTDP) (NDPK4), EC 2.7.4.6
   ATP + dTDP <=> ADP + dTTP  (cytosol)
   Genes: UKQ_RS08075 or WP_002293327.1

28. ATP:dUMP Phosphotransferase (URIDK3), EC 3.2.1.18
   ATP + dUMP <=> ADP + dUDP  (cytosol)
   Genes: (UKQ_RS17275 or WP_002287358.1 or E6A31_RS06675 or UKQ_RS13925) or tmk

29. adenylate kinase (dUTP) (ADK11)
   AMP + dUTP <=> ADP + dUDP  (cytosol)
   Genes: 1158652.3.96_17.peg

30. Nucleoside-Diphosphate Kinase (ATP:dUDP) (NDPK6), EC 2.7.4.6
   ATP + dUDP <=> ADP + dUTP  (cytosol)
   Genes: UKQ_RS08075 or WP_002293327.1

31. Deoxyuridine Phosphorylase (DURIPP), EC 2.4.2.1, 2.4.2.2, 2.4.2.3, 2.4.2.4
   Deoxyuridine + phosphate <=> 2-Deoxy-D-ribose 1-phosphate + uracil  (cytosol)
   Genes: (UKQ_RS04315 or UKQ_RS04310) or (E6A31_RS00245 or UKQ_RS04270) or (E6A31_RS00285 or deoD)

32. Guanosine ribohydrolase (GNNUC), EC 3.2.2.1
   Guanosine + H2O => Guanine + D-ribose  (cytosol)
   Genes: WP_002296444.1

33. Inosine hydrolase (INSH), EC 3.2.2.8
   H2O + Inosine => Hypoxanthine + D-ribose  (cytosol)
   Genes: WP_002296444.1 or mutM

34. Nucleoside-Diphosphate Kinase (ATP:GDP) (NDPK1), EC 2.7.4.6
   ATP + GDP <=> ADP + GTP  (cytosol)
   Genes: UKQ_RS08075 or WP_002293327.1

35. Nucleoside-Diphosphate Kinase (ATP:DIDP) (NDPK10), EC 2.7.4.6
   ATP + dIDP <=> ADP + dITP(4-)  (cytosol)
   Genes: WP_002293327.1

36. Nucleoside-Diphosphate Kinase (ATP:UDP) (NDPK2), EC 2.7.4.6
   ATP + UDP <=> ADP + UTP  (cytosol)
   Genes: 1158652.3.2257_16.peg

37. CTP Synthase (NH3) (CTPS1), EC 6.3.4.2
   ATP + Ammonium + UTP => ADP + CTP + 2 H+ + phosphate  (cytosol)
   Genes: UKQ_RS07695

38. UTPcytidine 5-phosphotransferase (CYTDK4), EC 2.7.1.48
   Cytidine + UTP => CMP + H+ + UDP  (cytosol)
   Genes: UKQ_RS10285 or udk

39. ribonucleoside-triphosphate reductase (UTP) (RNTR4), EC 1.17.4.2
   Reduced thioredoxin + UTP => dUTP + H2O + Oxidized thioredoxin  (cytosol)
   Genes: UKQ_RS07560

40. Uridine triphosphate:AMP phosphotransferase (UTPATPT), EC 2.7.4.10
   AMP + UTP <=> ADP + UDP  (cytosol)
   Genes: 1158652.3.96_17.peg

41. ATP:nucleoside-phosphate phosphotransferase (NPPH)
   ATP + Nucleoside phosphate <=> ADP + Nucleoside diphosphate  (cytosol)
   Genes: UKQ_RS13925 or E6A31_RS06675 or WP_002287358.1 or UKQ_RS17275

42. Purine-Nucleoside Phosphorylase (Adenosine) (PUNP1), EC 2.4.2.1
   Adenosine + phosphate <=> Adenine + alpha-D-Ribose 1-phosphate  (cytosol)
   Genes: (UKQ_RS04315 or UKQ_RS04310) or (deoD or E6A31_RS00285)

43. adenine deaminase (ADD), EC 3.5.4.2
   Adenine + H2O + H+ => Hypoxanthine + Ammonium  (cytosol)
   Genes: UKQ_RS13250 or ade or UKQ_RS10085

44. Purine-Nucleoside Phosphorylase (Xanthosine) (PUNP7), EC 2.4.2.-, 2.4.2.1
   phosphate + xanthosine <=> alpha-D-Ribose 1-phosphate + Xanthine  (cytosol)
   Genes: (UKQ_RS04310 or UKQ_RS04315) or (deoD or E6A31_RS00285)

45. Ribonucleoside-Diphosphate Reductase (ADP) (RNDR1), EC 1.17.4.1
   ADP + Reduced thioredoxin => dADP + H2O + Oxidized thioredoxin  (cytosol)
   Genes: (UKQ_RS11320 or UKQ_RS09710) and (UKQ_RS07985 or UKQ_RS11315) and UKQ_RS09705

46. Ribonucleoside-Diphosphate Reductase (GDP) (RNDR2), EC 1.17.4.1
   GDP + Reduced thioredoxin => dGDP + H2O + Oxidized thioredoxin  (cytosol)
   Genes: UKQ_RS09705 and (UKQ_RS11315 or UKQ_RS07985) and (UKQ_RS09710 or UKQ_RS11320)

47. adenylate kinase (dGTP) (ADK9)
   AMP + dGTP <=> ADP + dGDP  (cytosol)
   Genes: 1158652.3.96_17.peg

48. Deoxyguanylate Kinase (dGMP:ATP) (DGK1), EC 2.7.4.12, 2.7.4.13, 2.7.4.8
   ATP + dGMP <=> ADP + dGDP  (cytosol)
   Genes: (UKQ_RS13925 or E6A31_RS06675 or WP_002287358.1 or UKQ_RS17275) or (UKQ_RS13925 or E6A31_RS06675 or WP_002287358.1 or UKQ_RS17275)

49. Nucleoside-Diphosphate Kinase (ATP:dGDP) (NDPK5), EC 2.7.4.6
   ATP + dGDP <=> ADP + dGTP  (cytosol)
   Genes: UKQ_RS08075 or WP_002293327.1

50. Nucleoside triphosphate tripolyhydrolase (NTPTP1), EC 3.1.5.1
   dGTP + H2O => Deoxyguanosine + triphosphate(5-)  (cytosol)
   Genes: UKQ_RS05595

51. ATP:Deoxyguanosine 5-Phosphotransferase (r0456), EC 2.7.1.113
   ATP + Deoxyguanosine => ADP + dGMP + H+  (cytosol)
   Genes: ((E6A31_RS01965 or UKQ_RS17035 or UKQ_RS15925 or UKQ_RS08115 or WP_002317563.1) and (E6A31_RS02690 or UKQ_RS17035 or UKQ_RS15925 or UKQ_RS08115)) or (UKQ_RS15925 or UKQ_RS17035 or UKQ_RS08115 or E6A31_RS02690)

52. adenylate kinase (Inorganic triphosphate) (ADK2), EC 2.7.4.3
   AMP + triphosphate(5-) <=> ADP + Diphosphate  (cytosol)
   Genes: E6A31_RS00440 or UKQ_RS04465

53. Ribonucleoside-Diphosphate Reductase (UDP) (RNDR4), EC 1.17.4.1
   Reduced thioredoxin + UDP => dUDP + H2O + Oxidized thioredoxin  (cytosol)
   Genes: (UKQ_RS09710 or UKQ_RS11320) and (UKQ_RS07985 or UKQ_RS11315) and UKQ_RS09705

54. ribonucleoside-triphosphate reductase (ATP) (RNTR1), EC 1.17.4.2
   ATP + Reduced thioredoxin => dATP + H2O + Oxidized thioredoxin  (cytosol)
   Genes: UKQ_RS07560

55. ribonucleoside-triphosphate reductase (GTP) (RNTR2), EC 1.17.4.2
   GTP + Reduced thioredoxin => dGTP + H2O + Oxidized thioredoxin  (cytosol)
   Genes: UKQ_RS07560

56. Thymidine Kinase (ATP:Thymidine) (TMDK1), EC 2.7.1.145, 2.7.1.21
   ATP + Thymidine => ADP + dTMP + H+  (cytosol)
   Genes: UKQ_RS09275 or E6A31_RS10500

57. UMP Kinase (UMPK), EC 2.7.4.14, 2.7.4.22, 2.7.4.4
   ATP + UMP <=> ADP + UDP  (cytosol)
   Genes: (UKQ_RS04465 or E6A31_RS00440) or (WP_002287358.1 or UKQ_RS17275 or UKQ_RS13925 or E6A31_RS06675)

58. Xanthosine hydrolase (XTSNH), EC 3.2.2.8
   H2O + xanthosine => D-ribose + Xanthine  (cytosol)
   Genes: WP_002296444.1

59. Adenylosuccinate Synthase (ADSS), EC 6.3.4.4
   L-aspartate + GTP + IMP => N6-(1,2-Dicarboxyethyl)-AMP + GDP + 2 H+ + phosphate  (cytosol)
   Genes: 1158652.3.30.peg

60. ITPcytidine 5-phosphotransferase (CYTDK3), EC 2.7.4.14
   Cytidine + ITP(3-) => CMP + H+ + IDP(3-)  (cytosol)
   Genes: UKQ_RS18805 or WP_002303123.1

61. Nucleoside-Diphosphate Kinase (ATP:IDP) (NDPK9), EC 2.7.4.6
   ATP + IDP(3-) <=> ADP + ITP(3-)  (cytosol)
   Genes: UKQ_RS08075 or WP_002293327.1

62. Guanylate Kinase (GMP:ATP) (GK1), EC 2.7.4.8
   ATP + GMP <=> ADP + GDP  (cytosol)
   Genes: (WP_002287358.1 or UKQ_RS17275 or UKQ_RS13925 or E6A31_RS06675) or (WP_002287358.1 or UKQ_RS17275 or UKQ_RS13925 or E6A31_RS06675)

63. GMP Reductase (GMPR), EC 1.7.1.7
   GMP + 2 H+ + NADPH => IMP + NADP+ + Ammonium  (cytosol)
   Genes: 1158652.3.1373.peg

64. IMP Dehydrogenase (IMPD), EC 1.1.1.205
   H2O + IMP + NAD+ => H+ + NADH + Xanthosine 5-phosphate  (cytosol)
   Genes: 1158652.3.51_19.peg

65. GMP Synthase (GMPS2), EC 6.3.5.2
   ATP + L-glutamine + H2O + Xanthosine 5-phosphate => AMP + L-glutamate + GMP + 2 H+ + Diphosphate  (cytosol)
   Genes: 1158652.3.4_17.peg

Genes: UKQ_RS13250, ade, UKQ_RS10085, 1158652.3.96_17.peg, E6A31_RS00440, UKQ_RS04465, UKQ_RS09890, E6A31_RS11670, coaE, UKQ_RS15260, E6A31_RS02315, UKQ_RS08490, 1158652.3.30.peg, UKQ_RS07695, UKQ_RS10285, udk, UKQ_RS18805, WP_002303123.1, E6A31_RS07725, UKQ_RS17035, UKQ_RS15925, UKQ_RS08115, E6A31_RS02690, WP_002317563.1, E6A31_RS01965, UKQ_RS13925, E6A31_RS06675, WP_002287358.1, UKQ_RS17275, UKQ_RS07600, tmk, UKQ_RS09275, E6A31_RS10500, UKQ_RS04315, UKQ_RS04310, E6A31_RS00245, UKQ_RS04270, E6A31_RS00285, deoD, 1158652.3.1373.peg, 1158652.3.4_17.peg, WP_002296444.1, 1158652.3.51_19.peg, mutM, UKQ_RS08075, WP_002293327.1, 1158652.3.2257_16.peg, UKQ_RS05595, UKQ_RS11320, UKQ_RS09710, UKQ_RS07985, UKQ_RS11315, UKQ_RS09705, UKQ_RS07560, 1158652.3.1473_20.peg